One subsystem of F_nucleatum_subsp_vincentii (behzadk/ParaGEM), a genome-scale metabolic model of an organism or community that the file does not name: 3 reactions and 3 genes.
The model file names no subsystems; reactions are grouped by the subsystem or pathway that their identifiers have in BiGG, VMH, KEGG or MetaCyc, so a group may be only a fragment of its pathway.

1. Acetolactate synthase, EC 2.2.1.6
   H+ + 2 Pyruvate => (S)-2-Acetolactate + CO2  (cytosol)
   Genes: EAA24616_1

2. L leucine dehydrogenase, EC 1.4.1.9
   H2O + L-Leucine + NAD+ <=> 4-Methyl-2-oxopentanoate + H+ + NADH + Ammonium  (cytosol)

3. L-threonine deaminase, EC 4.3.1.19
   L-Threonine => 2-Oxobutanoate + Ammonium  (cytosol)
   Genes: EAA23327_1 or EAA24383_1

Subsystem: Valine, leucine, and isoleucine metabolism